Amino sugar and nucleotide sugar metabolism - Nocardioides sp. L-11A
KEGG pathway nocd00520
Organism: Nocardioides sp. L-11A (Prokaryotes > Bacteria > Actinomycetota > Nocardioides)
Derived from the reference map by orthology, which does not show that the pathway is active here.
Class: Metabolism > Glycan biosynthesis and metabolism

UDP-MurNAc biosynthesis, Fru-6P => UDP-MurNAc (module M00995, complete in this genome)
Step 1: D-Fructose 6-phosphate => D-Glucosamine 6-phosphate. L-Glutamine + D-Fructose 6-phosphate <=> L-Glutamate + D-Glucosamine 6-phosphate (R00768, EC 2.6.1.16). Catalysed by glutamine---fructose-6-phosphate transaminase (isomerizing): glmS (QJ852_20785), glmS (QJ852_25605).
Step 2: D-Glucosamine 6-phosphate <=> alpha-D-Glucosamine 1-phosphate. alpha-D-Glucosamine 1-phosphate <=> D-Glucosamine 6-phosphate (R02060, EC 5.4.2.10). Catalysed by phosphoglucosamine mutase: glmM (QJ852_20825).
Step 3: alpha-D-Glucosamine 1-phosphate => N-Acetyl-alpha-D-glucosamine 1-phosphate. Acetyl-CoA + alpha-D-Glucosamine 1-phosphate <=> CoA + N-Acetyl-alpha-D-glucosamine 1-phosphate (R05332, EC 2.3.1.157). Catalysed by bifunctional UDP-N-acetylglucosamine pyrophosphorylase / glucosamine-1-phosphate N-acetyltransferase: glmU (QJ852_21425).
Step 4: N-Acetyl-alpha-D-glucosamine 1-phosphate => UDP-N-acetyl-alpha-D-glucosamine. UTP + N-Acetyl-alpha-D-glucosamine 1-phosphate <=> Diphosphate + UDP-N-acetyl-alpha-D-glucosamine (R00416, EC 2.7.7.23). Catalysed by bifunctional UDP-N-acetylglucosamine pyrophosphorylase / glucosamine-1-phosphate N-acetyltransferase: glmU.
Step 5: UDP-N-acetyl-alpha-D-glucosamine => UDP-N-acetyl-3-(1-carboxyvinyl)-D-glucosamine. Phosphoenolpyruvate + UDP-N-acetyl-alpha-D-glucosamine <=> UDP-N-acetyl-3-(1-carboxyvinyl)-D-glucosamine + Orthophosphate (R00660, EC 2.5.1.7). Catalysed by UDP-N-acetylglucosamine 1-carboxyvinyltransferase: QJ852_14085.
Step 6: UDP-N-acetyl-3-(1-carboxyvinyl)-D-glucosamine => UDP-N-acetylmuramate. UDP-N-acetylmuramate + NAD+ <=> UDP-N-acetyl-3-(1-carboxyvinyl)-D-glucosamine + NADH + H+ (R03191, EC 1.3.1.98). Catalysed by UDP-N-acetylmuramate dehydrogenase: QJ852_23130. Alternatively: UDP-N-acetylmuramate + NADP+ <=> UDP-N-acetyl-3-(1-carboxyvinyl)-D-glucosamine + NADPH + H+ (R03192, EC 1.3.1.98). Catalysed by UDP-N-acetylmuramate dehydrogenase: QJ852_23130.

GDP-Man biosynthesis, Fru-6P => GDP-Man (module M01000, complete in this genome)
Step 1: D-Fructose 6-phosphate <=> D-Mannose 6-phosphate. D-Mannose 6-phosphate <=> D-Fructose 6-phosphate (R00772, EC 5.3.1.8). Catalysed by mannose-6-phosphate isomerase: manA (QJ852_08770).
Step 2: D-Mannose 6-phosphate <=> D-Mannose 1-phosphate (R01818, EC 5.4.2.8). Catalysed by phosphomannomutase: QJ852_07765, QJ852_08535.
Step 3: D-Mannose 1-phosphate <=> GDP-mannose. GTP + D-Mannose 1-phosphate <=> Diphosphate + GDP-mannose (R00885, EC 2.7.7.13). Catalysed by mannose-1-phosphate guanylyltransferase: QJ852_08490.

UDP-Galf biosynthesis, UDP-Glc => UDP-Galf (module M01004, complete in this genome)
Step 1: UDP-glucose <=> UDP-alpha-D-galactose (R00291, EC 5.1.3.2). Catalysed by UDP-glucose 4-epimerase: galE (QJ852_04755), galE (QJ852_18850), QJ852_23880.
Step 2: UDP-alpha-D-galactose <=> UDP-alpha-D-galactofuranose (R00505, EC 5.4.99.9). Catalysed by UDP-galactopyranose mutase: glf (QJ852_08355).

UDP-Glc biosynthesis, Glc => UDP-Glc (module M00549, partly present)
Step 1: alpha-D-Glucose => alpha-D-Glucose 6-phosphate. ATP + alpha-D-Glucose <=> ADP + alpha-D-Glucose 6-phosphate (R01786, EC 2.7.1.2). Catalysed by glucokinase: QJ852_16245, QJ852_16250.
Step 2: alpha-D-Glucose 6-phosphate <=> D-Glucose 1-phosphate. Reaction R00959. No gene is listed for this step.
Step 3: D-Glucose 1-phosphate <=> UDP-glucose. UTP + D-Glucose 1-phosphate <=> Diphosphate + UDP-glucose (R00289, EC 2.7.7.9). Catalysed by UTP--glucose-1-phosphate uridylyltransferase: QJ852_22285.

Further reactions
UDP-glucose => UDP-glucuronate. UDP-glucose + H2O + 2 NAD+ <=> UDP-glucuronate + 2 NADH + 2 H+ (R00286, EC 1.1.1.22). Catalysed by UDPglucose 6-dehydrogenase: QJ852_04720.
alpha-D-Galactose => alpha-D-Galactose 1-phosphate. ATP + alpha-D-Galactose <=> ADP + alpha-D-Galactose 1-phosphate (R01092, EC 2.7.1.6). Catalysed by galactokinase: QJ852_13765.
Chitin => N-Acetyl-D-glucosamine. Chitin + H2O <=> N-Acetyl-D-glucosamine + Chitin (R01206, EC 3.2.1.14). Catalysed by chitinase: QJ852_20775.
Chitin => Chitobiose. Chitin + H2O <=> Chitobiose + Chitin (R02334, EC 3.2.1.14). Catalysed by chitinase: QJ852_20775.
alpha-D-Glucose 6-phosphate <=> beta-D-Fructose 6-phosphate (R02740, EC 5.3.1.9). Catalysed by glucose-6-phosphate isomerase: pgi (QJ852_13390).
alpha-D-Glucose 6-phosphate <=> D-Fructose 6-phosphate (R13199, EC 5.3.1.9). Catalysed by glucose-6-phosphate isomerase: pgi.
D-Glucose 1-phosphate => dTDP-glucose. dTTP + D-Glucose 1-phosphate <=> Diphosphate + dTDP-glucose (R02328, EC 2.7.7.24). Catalysed by glucose-1-phosphate thymidylyltransferase: rfbA (QJ852_24130).
UDP-L-arabinose <=> UDP-L-arabinofuranose (R09009, EC 5.4.99.9). Catalysed by UDP-galactopyranose mutase: glf.
GDP-mannose <=> GDP-L-galactose (R00889, EC 5.1.3.18). Catalysed by GDP-D-mannose 3', 5'-epimerase: QJ852_04440.
GDP-mannose <=> GDP-L-gulose (R07672, EC 5.1.3.18). Catalysed by GDP-D-mannose 3', 5'-epimerase: QJ852_04440.
D-Fructose => D-Fructose 6-phosphate. ATP + D-Fructose <=> ADP + D-Fructose 6-phosphate (R00760, EC 2.7.1.4). Catalysed by fructokinase: QJ852_20915.

Modules complete in this genome
UDP-GlcNAc biosynthesis, prokaryotes, Fru-6P => UDP-GlcNAc (M00909)
UDP-MurNAc biosynthesis, Fru-6P => UDP-MurNAc (M00995)
UDP-Galf biosynthesis, UDP-Glc => UDP-Galf (M01004)
GDP-Man biosynthesis, Fru-6P => GDP-Man (M01000)
